Brevinema_sp_MAG_01_testmultiplegenomes (TheMEMOLab/SalmonMicrobialGenomeAtlas_SMGA): Fructose and mannose metabolism
Organism: an organism or community that the file does not name
5 reactions and 5 genes.

- D-Fructose 1-phosphate <=> Dihydroxyacetone phosphate + D-Glyceraldehyde in the cytosol. D-Fructose 1-Phosphate D-Glyceraldehyde-3-Phosphate-Lyase (EC 4.1.2.13), encoded by Brevinema_sp._MAG_01__testmultiplegenomes.RAST.CDS.289.
- GDP-alpha-D-mannose(2-) => GDP-4-dehydro-6-deoxy-alpha-D-mannose(2-) + H2O in the cytosol. GDP-D-Mannose Dehydratase (EC 4.2.1.47), encoded by Brevinema_sp._MAG_01__testmultiplegenomes.RAST.CDS.87.
- GDP-4-dehydro-6-deoxy-alpha-D-mannose(2-) + H+ + NADPH => GDP-L-fucose(2-) + NADP+ in the cytosol. GDP-L-Fucose Synthase (EC 1.1.1.271), encoded by Brevinema_sp._MAG_01__testmultiplegenomes.RAST.CDS.84.
- D-Mannose 1-phosphate <=> D-Mannose 6-phosphate in the cytosol. Phosphomannomutase (EC 5.4.2.8), encoded by Brevinema_sp._MAG_01__testmultiplegenomes.RAST.CDS.107.
- D-Mannose 6-phosphate <=> D-Fructose 6-phosphate in the cytosol. Mannose-6-Phosphate Isomerase (EC 5.3.1.8), encoded by Brevinema_sp._MAG_01__testmultiplegenomes.RAST.CDS.1047.

Genes: Brevinema_sp._MAG_01__testmultiplegenomes.RAST.CDS.289, Brevinema_sp._MAG_01__testmultiplegenomes.RAST.CDS.84, Brevinema_sp._MAG_01__testmultiplegenomes.RAST.CDS.87, Brevinema_sp._MAG_01__testmultiplegenomes.RAST.CDS.1047, Brevinema_sp._MAG_01__testmultiplegenomes.RAST.CDS.107